A KEGG organism pathway
Organism: Yersinia pestis Angola (Prokaryotes > Bacteria > Enterobacteria > Yersinia)
Genes are placed on KEGG's reference pathway by orthology. The organism may not use every step.

[Reaction sequence 1 (genes listed for only part of it)]
Step 1: 3,4-Dihydroxyphenylacetate => 2-Hydroxy-5-carboxymethylmuconate semialdehyde. 3,4-Dihydroxyphenylacetate + Oxygen <=> 2-Hydroxy-5-carboxymethylmuconate semialdehyde (R03303, EC 1.13.11.15). Catalysed by 3,4-dihydroxyphenylacetate 2,3-dioxygenase: hpaD (YpAngola_A1645).
Step 2: 2-Hydroxy-5-carboxymethylmuconate semialdehyde => 5-Carboxymethyl-2-hydroxymuconate. 2-Hydroxy-5-carboxymethylmuconate semialdehyde + NAD+ + H2O <=> 5-Carboxymethyl-2-hydroxymuconate + NADH + H+ (R04418, EC 1.2.1.60). Catalysed by 5-carboxymethyl-2-hydroxymuconic-semialdehyde dehydrogenase: hpaE (YpAngola_A1646).
Step 3: 5-Carboxymethyl-2-hydroxymuconate <=> 5-Carboxy-2-oxohept-3-enedioate (R04379, EC 5.3.3.10). Catalysed by 5-carboxymethyl-2-hydroxymuconate isomerase: hpaF (YpAngola_A1644).
Step 4: 5-Carboxy-2-oxohept-3-enedioate => 2-Hydroxyhepta-2,4-dienedioate. Reaction R04380. No gene is listed for this step.
Step 5: 2-Hydroxyhepta-2,4-dienedioate => 2-Oxohept-3-enedioate. Reaction R04134. No gene is listed for this step.

[Further reactions]
* 2-Hydroxymuconate <=> gamma-Oxalocrotonate (R03966, EC 5.3.2.6). Catalysed by 4-oxalocrotonate tautomerase: dmpI (YpAngola_A4071).
* Acetaldehyde => Acetyl-CoA. Acetaldehyde + CoA + NAD+ <=> Acetyl-CoA + NADH + H+ (R00228, EC 1.2.1.10). Catalysed by acetaldehyde dehydrogenase / alcohol dehydrogenase: adhE (YpAngola_A2165).
* 2-Hydroxy-5-methyl-cis,cis-muconate <=> 2-Oxo-5-methyl-cis-muconate (R05389, EC 5.3.2.6). Catalysed by 4-oxalocrotonate tautomerase: dmpI.
* 2-Carboxy-2,5-dihydro-5-oxofuran-2-acetate => 2-Oxo-2,3-dihydrofuran-5-acetate. 2-Carboxy-2,5-dihydro-5-oxofuran-2-acetate <=> 2-Oxo-2,3-dihydrofuran-5-acetate + CO2 (R03470, EC 4.1.1.44). Catalysed by 4-carboxymuconolactone decarboxylase: YpAngola_A1216, YpAngola_A2482.
* Phenol => 4-Hydroxybenzoate. 4-Hydroxybenzoate <=> Phenol + CO2 (R01238, EC 4.1.1.61). Catalysed by flavin prenyltransferase: ubiX (YpAngola_A0354).
* 4-Hydroxyphenylacetate => 3,4-Dihydroxyphenylacetate. 4-Hydroxyphenylacetate + Oxygen + NADH + H+ <=> 3,4-Dihydroxyphenylacetate + NAD+ + H2O (R02698, EC 1.14.14.9). Catalysed by 4-hydroxyphenylacetate 3-monooxygenase: hpaB (YpAngola_A1640); flavin reductase (NADH): hpaC (YpAngola_A1639).
* 1-Hydroxymethylnaphthalene => 1-Naphthaldehyde. 1-Hydroxymethylnaphthalene + NAD+ <=> 1-Naphthaldehyde + NADH + H+ (R06917, EC 1.1.1.1). Catalysed by S-(hydroxymethyl)glutathione dehydrogenase / alcohol dehydrogenase: YpAngola_A3011; acetaldehyde dehydrogenase / alcohol dehydrogenase: adhE; alcohol dehydrogenase: fucO (YpAngola_A0746).
* (2-Naphthyl)methanol => 2-Naphthaldehyde. (2-Naphthyl)methanol + NAD+ <=> 2-Naphthaldehyde + NADH + H+ (R06927, EC 1.1.1.1). Catalysed by S-(hydroxymethyl)glutathione dehydrogenase / alcohol dehydrogenase: YpAngola_A3011; acetaldehyde dehydrogenase / alcohol dehydrogenase: adhE; alcohol dehydrogenase: fucO.

Name of this pathway: Degradation of aromatic compounds - Yersinia pestis Angola
KEGG pathway ypg01220
Class: Pathway map
